Lysosome - Sinorhizobium meliloti Rm41
KEGG pathway smi04142
Organism: Sinorhizobium meliloti Rm41 (Prokaryotes > Bacteria > Alphaproteobacteria > Sinorhizobium)
Derived from the reference map by orthology, which does not show that the pathway is active here.
Class: Cellular Processes > Transport and catabolism

Lysosomes are membrane-delimited organelles in animal cells serving as the cell's main digestive compartment to which all sorts of macromolecules are delivered for degradation. They contain more than 40 hydrolases in an acidic environment (pH of about 5). After synthesis in the ER, lysosomal enzymes are decorated with mannose-6-phosphate residues, which are recognized by mannose-6-phosphate receptors in the trans-Golgi network. They are packaged into clathrin-coated vesicles and are transported to late endosomes. Substances for digestion are acquired by the lysosomes via a series of processes including endocytosis, phagocytosis, and autophagy.

## Genes
BN406_06340: sulfatase-modifying factor protein [K13444; EC 1.8.3.7]
hexA (BN406_05831): beta-N-acetylhexosaminidase [K12373; EC 3.2.1.52]
bmnA (BN406_01653): putative BETA-mannosidase protein [K01192; EC 3.2.1.25]
